Model Exported from COBRA Toolbox (hongzhonglu/yeast_GEM_multi_omics_analysis): Sphingoglycolipid metabolism
Organism: Saccharomyces cerevisiae S288C
13 reactions and 5 genes.

- GDP-alpha-D-mannose + inositol-P-ceramide B' (C24) → GDP + H+ + mannosylinositol phosphorylceramide B' (C24) in the cytoplasm. MIPC synthase, encoded by (CSG2 and CSH1) or (CSG2 and SUR1). model.S(604,599) curated (PR #222)
- GDP-alpha-D-mannose + inositol-P-ceramide B' (C26) → GDP + H+ + mannosylinositol phosphorylceramide B' (C26) in the cytoplasm. MIPC synthase, encoded by (CSG2 and CSH1) or (CSG2 and SUR1). model.S(604,600) curated (PR #222)
- GDP-alpha-D-mannose + inositol-P-ceramide B (C24) → GDP + H+ + mannosylinositol phosphorylceramide B (C24) in the cytoplasm. MIPC synthase, encoded by (CSG2 and CSH1) or (CSG2 and SUR1). model.S(604,601) curated (PR #222)
- GDP-alpha-D-mannose + inositol-P-ceramide B (C26) → GDP + H+ + mannosylinositol phosphorylceramide B (C26) in the cytoplasm. MIPC synthase, encoded by (CSG2 and CSH1) or (CSG2 and SUR1). model.S(604,602) curated (PR #222)
- GDP-alpha-D-mannose + inositol-P-ceramide C (C24) → GDP + H+ + mannosylinositol phosphorylceramide C (C24) in the cytoplasm. MIPC synthase, encoded by (CSG2 and CSH1) or (CSG2 and SUR1). model.S(604,603) curated (PR #222)
- GDP-alpha-D-mannose + inositol-P-ceramide C (C26) → GDP + H+ + mannosylinositol phosphorylceramide C (C26) in the cytoplasm. MIPC synthase, encoded by (CSG2 and CSH1) or (CSG2 and SUR1). model.S(604,604) curated (PR #222)
- GDP-alpha-D-mannose + inositol-P-ceramide D (C24) → GDP + H+ + mannosylinositol phosphorylceramide D (C24) in the cytoplasm. MIPC synthase, encoded by (CSG2 and CSH1) or (CSG2 and SUR1). model.S(604,605) curated (PR #222)
- GDP-alpha-D-mannose + inositol-P-ceramide D (C26) → GDP + H+ + mannosylinositol phosphorylceramide D (C26) in the cytoplasm. MIPC synthase, encoded by (CSG2 and CSH1) or (CSG2 and SUR1). model.S(604,606) curated (PR #222)
- ceramide-1 (C24) + 1-phosphatidyl-1D-myo-inositol (1-16:0, 2-18:1) → inositol-P-ceramide A (C24) + diglyceride (1-16:0, 2-18:1) in the cytoplasm. IPC synthase (PI (1-16:0, 2-18:1) ceramide-1 (C24)), encoded by KEI1 and AUR1.
- GDP-alpha-D-mannose + inositol-P-ceramide A (C24) → GDP + H+ + mannosylinositol phosphorylceramide A (C24) in the cytoplasm. MIPC synthase, encoded by (CSG2 and CSH1) or (CSG2 and SUR1). model.S(604,597) curated (PR #222)
- ceramide-1 (C24) + 1-phosphatidyl-1D-myo-inositol (1-16:1, 2-18:1) → inositol-P-ceramide A (C24) + diglyceride (1-16:1, 2-18:1) in the cytoplasm. IPC synthase (PI (1-16:1, 2-18:1) ceramide-1 (C24)), encoded by KEI1 and AUR1.
- ceramide-1 (C26) + 1-phosphatidyl-1D-myo-inositol (1-18:1, 2-18:1) → inositol-P-ceramide A (C26) + diglyceride (1-18:1, 2-18:1) in the cytoplasm. IPC synthase (PI (1-18:1, 2-18:1) ceramide-1 (C26)), encoded by KEI1 and AUR1.
- GDP-alpha-D-mannose + inositol-P-ceramide A (C26) → GDP + H+ + mannosylinositol phosphorylceramide A (C26) in the cytoplasm. MIPC synthase, encoded by (CSG2 and CSH1) or (CSG2 and SUR1). model.S(604,598) curated (PR #222)